A KEGG organism pathway
Organism: Psychrobacter cibarius (Prokaryotes > Bacteria > other Gammaproteobacteria > Psychrobacter) (part 1 of 2)
Derived from the reference map by orthology, which does not show that the pathway is active here.

## Reaction sequence 1
1. L-Glutamate => L-Glutamyl-tRNA(Glu). tRNA(Glu) + L-Glutamate + ATP <=> L-Glutamyl-tRNA(Glu) + Diphosphate + AMP (R05578, EC 6.1.1.17). Catalysed by glutamyl-tRNA synthetase: gltX (Q6344_13830).
2. L-Glutamyl-tRNA(Glu) => (S)-4-Amino-5-oxopentanoate. L-Glutamyl-tRNA(Glu) + NADPH + H+ <=> (S)-4-Amino-5-oxopentanoate + tRNA(Glu) + NADP+ (R04109, EC 1.2.1.70). Catalysed by glutamyl-tRNA reductase: hemA (Q6344_01135).
3. (S)-4-Amino-5-oxopentanoate => 5-Aminolevulinate. 5-Aminolevulinate <=> (S)-4-Amino-5-oxopentanoate (R02272, EC 5.4.3.8). Catalysed by glutamate-1-semialdehyde 2,1-aminomutase: hemL (Q6344_01020).
4. 5-Aminolevulinate => Porphobilinogen. 2 5-Aminolevulinate <=> Porphobilinogen + 2 H2O (R00036, EC 4.2.1.24). Catalysed by porphobilinogen synthase: hemB (Q6344_10210).
5. Porphobilinogen => Hydroxymethylbilane. 4 Porphobilinogen + H2O <=> Hydroxymethylbilane + 4 Ammonia (R00084, EC 2.5.1.61). Catalysed by hydroxymethylbilane synthase: hemC (Q6344_00590).
6. Hydroxymethylbilane => Uroporphyrinogen III. Hydroxymethylbilane <=> Uroporphyrinogen III + H2O (R03165, EC 4.2.1.75). Catalysed by uroporphyrinogen-III synthase: Q6344_00595.
7. Uroporphyrinogen III => Coproporphyrinogen III. Uroporphyrinogen III <=> Coproporphyrinogen III + 4 CO2 (R03197, EC 4.1.1.37). Catalysed by uroporphyrinogen decarboxylase: hemE (Q6344_04205).
8. Coproporphyrinogen III => Protoporphyrinogen IX. Coproporphyrinogen III + Oxygen <=> Protoporphyrinogen IX + 2 CO2 + 2 H2O (R03220, EC 1.3.3.3). Catalysed by coproporphyrinogen III oxidase: hemF (Q6344_01490). Alternatively: Coproporphyrinogen III + 2 S-Adenosyl-L-methionine <=> Protoporphyrinogen IX + 2 CO2 + 2 L-Methionine + 2 5'-Deoxyadenosine (R06895, EC 1.3.98.3). Catalysed by oxygen-independent coproporphyrinogen III oxidase: hemN (Q6344_14400).
9. Protoporphyrinogen IX => Protoporphyrin. Protoporphyrinogen IX + 3 Acceptor <=> Protoporphyrin + 3 Reduced acceptor (R12605, EC 1.3.99.-). Catalysed by protoporphyrinogen IX oxidase: hemJ (Q6344_12650).
10. Protoporphyrin => Heme. Protoporphyrin + Fe2+ <=> Heme + 2 H+ (R00310, EC 4.98.1.1). Catalysed by protoporphyrin/coproporphyrin ferrochelatase: hemH (Q6344_02435).

## Reaction sequence 2
1. L-Glutamyl-tRNA(Glu) => (S)-4-Amino-5-oxopentanoate. Reaction R04109 (hemA), as in step 2 of reaction sequence 1.
2. (S)-4-Amino-5-oxopentanoate => 5-Aminolevulinate. Reaction R02272 (hemL), as in step 3 of reaction sequence 1.
3. 5-Aminolevulinate => Porphobilinogen. Reaction R00036 (hemB), as in step 4 of reaction sequence 1.
4. Porphobilinogen => Hydroxymethylbilane. Reaction R00084 (hemC), as in step 5 of reaction sequence 1.
5. Hydroxymethylbilane => Uroporphyrinogen III. Reaction R03165 (Q6344_00595), as in step 6 of reaction sequence 1.
6. Uroporphyrinogen III => Precorrin 2. 2 S-Adenosyl-L-methionine + Uroporphyrinogen III <=> 2 S-Adenosyl-L-homocysteine + Precorrin 2 (R03194, EC 2.1.1.107). Catalysed by uroporphyrin-III C-methyltransferase / precorrin-2 dehydrogenase / sirohydrochlorin ferrochelatase: cobA (Q6344_06475), cysG (Q6344_07260).
7. Precorrin 2 => Sirohydrochlorin. Precorrin 2 + NAD+ <=> Sirohydrochlorin + NADH + H+ (R03947, EC 1.3.1.76). Catalysed by uroporphyrin-III C-methyltransferase / precorrin-2 dehydrogenase / sirohydrochlorin ferrochelatase: cobA, cysG.
8. Sirohydrochlorin => Siroheme. Siroheme + 2 H+ <=> Fe2+ + Sirohydrochlorin (R02864, EC 4.99.1.4). Catalysed by uroporphyrin-III C-methyltransferase / precorrin-2 dehydrogenase / sirohydrochlorin ferrochelatase: cobA, cysG.

## Reaction sequence 3 (genes listed for only part of it)
1. GTP => Formamidopyrimidine nucleoside triphosphate. GTP + H2O <=> Formamidopyrimidine nucleoside triphosphate (R00428, EC 3.5.4.16). Catalysed by GTP cyclohydrolase IA: folE (Q6344_07445).
2. Formamidopyrimidine nucleoside triphosphate => 2,5-Diaminopyrimidine nucleoside triphosphate. Formamidopyrimidine nucleoside triphosphate + H2O <=> 2,5-Diaminopyrimidine nucleoside triphosphate + Formate (R05046, EC 3.5.4.16). Catalysed by GTP cyclohydrolase IA: folE.
3. 2,5-Diaminopyrimidine nucleoside triphosphate <=> 2,5-Diamino-6-(5'-triphosphoryl-3',4'-trihydroxy-2'-oxopentyl)-amino-4-oxopyrimidine (R05048, EC 3.5.4.16). Catalysed by GTP cyclohydrolase IA: folE.
4. 2,5-Diamino-6-(5'-triphosphoryl-3',4'-trihydroxy-2'-oxopentyl)-amino-4-oxopyrimidine => 7,8-Dihydroneopterin 3'-triphosphate. 7,8-Dihydroneopterin 3'-triphosphate + H2O <=> 2,5-Diamino-6-(5'-triphosphoryl-3',4'-trihydroxy-2'-oxopentyl)-amino-4-oxopyrimidine (R04639, EC 3.5.4.16). Catalysed by GTP cyclohydrolase IA: folE.
5. 7,8-Dihydroneopterin 3'-triphosphate => Dihydroneopterin phosphate. Reaction R04638. No gene is listed for this step.
6. Dihydroneopterin phosphate => 7,8-Dihydroneopterin. Reaction R04621. No gene is listed for this step.
* Alternative to steps 5-6: 7,8-Dihydroneopterin 3'-triphosphate => 7,8-Dihydroneopterin. 7,8-Dihydroneopterin 3'-triphosphate + 3 H2O <=> 7,8-Dihydroneopterin + 3 Orthophosphate (R04620, EC 3.1.3.1). Catalysed by alkaline phosphatase D: Q6344_09730.
7. 7,8-Dihydroneopterin => 6-(Hydroxymethyl)-7,8-dihydropterin. 7,8-Dihydroneopterin <=> Glycolaldehyde + 6-(Hydroxymethyl)-7,8-dihydropterin (R03504, EC 4.1.2.25). Catalysed by 7,8-dihydroneopterin aldolase/epimerase/oxygenase: folB (Q6344_06300).
8. 6-(Hydroxymethyl)-7,8-dihydropterin => 6-Hydroxymethyl-7,8-dihydropterin diphosphate. ATP + 6-(Hydroxymethyl)-7,8-dihydropterin <=> AMP + 6-Hydroxymethyl-7,8-dihydropterin diphosphate (R03503, EC 2.7.6.3). Catalysed by 2-amino-4-hydroxy-6-hydroxymethyldihydropteridine diphosphokinase: folK (Q6344_00755), Q6344_06305.
9. From the product of step 7: 6-(Hydroxymethyl)-7,8-dihydropterin => Dihydropteroate. 6-(Hydroxymethyl)-7,8-dihydropterin + 4-Aminobenzoate <=> Dihydropteroate + H2O (R03066, EC 2.5.1.15). Catalysed by dihydropteroate synthase: folP (Q6344_11935).
10. From the product of step 8: 6-Hydroxymethyl-7,8-dihydropterin diphosphate => Dihydropteroate. 6-Hydroxymethyl-7,8-dihydropterin diphosphate + 4-Aminobenzoate <=> Diphosphate + Dihydropteroate (R03067, EC 2.5.1.15). Catalysed by dihydropteroate synthase: folP.
11. Dihydropteroate => Dihydrofolate. ATP + Dihydropteroate + L-Glutamate <=> ADP + Orthophosphate + Dihydrofolate (R02237, EC 6.3.2.12, 6.3.2.17). Catalysed by dihydrofolate synthase / folylpolyglutamate synthase: Q6344_02835.
12. Dihydrofolate <=> Tetrahydrofolate. Tetrahydrofolate + NAD+ <=> Dihydrofolate + NADH + H+ (R00936, EC 1.5.1.3). Catalysed by dihydrofolate reductase: Q6344_13555. Alternatively: Tetrahydrofolate + NADP+ <=> Dihydrofolate + NADPH + H+ (R00939, EC 1.5.1.3). Catalysed by dihydrofolate reductase: Q6344_13555.

## Reaction sequence 4
1. UMP <=> UDP. ATP + UMP <=> ADP + UDP (R00158, EC 2.7.4.22). Catalysed by uridylate kinase: pyrH (Q6344_04040).
2. UDP <=> UTP. ATP + UDP <=> ADP + UTP (R00156, EC 2.7.4.6). Catalysed by nucleoside-diphosphate kinase: ndk (Q6344_03825).
3. UTP => CTP. ATP + UTP + Ammonia <=> ADP + Orthophosphate + CTP (R00571, EC 6.3.4.2). Catalysed by CTP synthase: Q6344_11085. Alternatively: ATP + UTP + L-Glutamine + H2O <=> ADP + Orthophosphate + CTP + L-Glutamate (R00573, EC 6.3.4.2). Catalysed by CTP synthase: Q6344_11085.
4. CTP <=> CDP. ATP + CDP <=> ADP + CTP (R00570, EC 2.7.4.6). Catalysed by nucleoside-diphosphate kinase: ndk.

## Reaction sequence 5
1. L-Aspartate => Iminoaspartate. L-Aspartate + Oxygen <=> Iminoaspartate + Hydrogen peroxide (R00481, EC 1.4.3.16). Catalysed by L-aspartate oxidase: nadB (Q6344_03650).
2. Iminoaspartate => Quinolinate. Quinolinate + 2 H2O + Orthophosphate <=> Iminoaspartate + Glycerone phosphate (R04292, EC 2.5.1.72). Catalysed by quinolinate synthase: nadA (Q6344_03655).
3. Quinolinate => Nicotinate D-ribonucleotide. Nicotinate D-ribonucleotide + Diphosphate + CO2 <=> Quinolinate + 5-Phospho-alpha-D-ribose 1-diphosphate (R03348, EC 2.4.2.19). Catalysed by nicotinate-nucleotide pyrophosphorylase (carboxylating): nadC (Q6344_03665).
4. Nicotinate D-ribonucleotide => Deamino-NAD+. ATP + Nicotinate D-ribonucleotide <=> Diphosphate + Deamino-NAD+ (R03005, EC 2.7.7.18). Catalysed by nicotinate-nucleotide adenylyltransferase: Q6344_01335.
5. Deamino-NAD+ => NAD+. ATP + Deamino-NAD+ + L-Glutamine + H2O <=> AMP + Diphosphate + NAD+ + L-Glutamate (R00257, EC 6.3.5.1). Catalysed by NAD+ synthase (glutamine-hydrolysing): Q6344_01775.

## Reaction sequence 6
1. Pantothenate => D-4'-Phosphopantothenate. ATP + Pantothenate <=> ADP + D-4'-Phosphopantothenate (R03018, EC 2.7.1.33). Catalysed by type III pantothenate kinase: Q6344_02050.
2. D-4'-Phosphopantothenate => (R)-4'-Phosphopantothenoyl-L-cysteine. CTP + D-4'-Phosphopantothenate + L-Cysteine <=> CMP + Diphosphate + (R)-4'-Phosphopantothenoyl-L-cysteine (R04231, EC 6.3.2.5). Catalysed by phosphopantothenoylcysteine decarboxylase / phosphopantothenate---cysteine ligase: coaBC (Q6344_12480).
3. (R)-4'-Phosphopantothenoyl-L-cysteine => Pantetheine 4'-phosphate. (R)-4'-Phosphopantothenoyl-L-cysteine <=> Pantetheine 4'-phosphate + CO2 (R03269, EC 4.1.1.36). Catalysed by phosphopantothenoylcysteine decarboxylase / phosphopantothenate---cysteine ligase: coaBC.
4. Pantetheine 4'-phosphate => Dephospho-CoA. ATP + Pantetheine 4'-phosphate <=> Diphosphate + Dephospho-CoA (R03035, EC 2.7.7.3). Catalysed by pantetheine-phosphate adenylyltransferase: coaD (Q6344_02130).
5. Dephospho-CoA => CoA. ATP + Dephospho-CoA <=> ADP + CoA (R00130, EC 2.7.1.24). Catalysed by dephospho-CoA kinase: coaE (Q6344_00380).

## Reaction sequence 7
1. Pimeloyl-[acyl-carrier protein] => 8-Amino-7-oxononanoate. Pimeloyl-[acyl-carrier protein] + L-Alanine <=> 8-Amino-7-oxononanoate + Acyl-carrier protein + CO2 (R10124, EC 2.3.1.47). Catalysed by 8-amino-7-oxononanoate synthase: Q6344_14435.
2. New starting compound: Pimeloyl-CoA => 8-Amino-7-oxononanoate. Pimeloyl-CoA + L-Alanine <=> 8-Amino-7-oxononanoate + CoA + CO2 (R03210, EC 2.3.1.47). Catalysed by 8-amino-7-oxononanoate synthase: Q6344_14435.
3. 8-Amino-7-oxononanoate => 7,8-Diaminononanoate. S-Adenosyl-L-methionine + 8-Amino-7-oxononanoate <=> S-Adenosyl-4-methylthio-2-oxobutanoate + 7,8-Diaminononanoate (R03231, EC 2.6.1.62). Catalysed by adenosylmethionine---8-amino-7-oxononanoate aminotransferase: bioA (Q6344_02140).
4. 7,8-Diaminononanoate => Dethiobiotin. ATP + 7,8-Diaminononanoate + CO2 <=> ADP + Orthophosphate + Dethiobiotin (R03182, EC 6.3.3.3). Catalysed by dethiobiotin synthetase: bioD (Q6344_02145).
5. Dethiobiotin => Biotin. Dethiobiotin + Sulfur donor + 2 S-Adenosyl-L-methionine + 2 e- + 2 H+ <=> Biotin + 2 L-Methionine + 2 5'-Deoxyadenosine (R01078, EC 2.8.1.6). Catalysed by biotin synthase: bioB (Q6344_12645).

## Reaction sequence 8
1. GTP => (8S)-3',8-Cyclo-7,8-dihydroguanosine 5'-triphosphate. GTP + S-Adenosyl-L-methionine + Reduced acceptor <=> (8S)-3',8-Cyclo-7,8-dihydroguanosine 5'-triphosphate + 5'-Deoxyadenosine + L-Methionine + Acceptor (R09394, EC 4.1.99.22). Catalysed by GTP 3',8-cyclase: moaA (Q6344_10695).
2. (8S)-3',8-Cyclo-7,8-dihydroguanosine 5'-triphosphate => Precursor Z. (8S)-3',8-Cyclo-7,8-dihydroguanosine 5'-triphosphate + H2O <=> Precursor Z + Diphosphate (R11372, EC 4.6.1.17). Catalysed by cyclic pyranopterin monophosphate synthase: moaC (Q6344_10710).
3. Precursor Z => Molybdopterin. Precursor Z + 2 Thiocarboxy-[sulfur-carrier protein] <=> Molybdopterin + 2 Sulfur-carrier protein (R09395, EC 2.8.1.12). Catalysed by molybdopterin synthase catalytic subunit: Q6344_10720.
4. Molybdopterin => Adenylated molybdopterin. ATP + Molybdopterin <=> Diphosphate + Adenylated molybdopterin (R09726, EC 2.7.7.75). Catalysed by molybdopterin adenylyltransferase: moaB (Q6344_10700).
5. Adenylated molybdopterin => Molybdoenzyme molybdenum cofactor. Adenylated molybdopterin + Molybdate <=> Molybdoenzyme molybdenum cofactor + AMP + H2O (R09735, EC 2.10.1.1). Catalysed by molybdopterin molybdotransferase: Q6344_10690.

## Reaction sequence 9
1. IMP => N6-(1,2-Dicarboxyethyl)-AMP. GTP + IMP + L-Aspartate <=> GDP + Orthophosphate + N6-(1,2-Dicarboxyethyl)-AMP (R01135, EC 6.3.4.4). Catalysed by adenylosuccinate synthase: Q6344_03815.
2. N6-(1,2-Dicarboxyethyl)-AMP => AMP. N6-(1,2-Dicarboxyethyl)-AMP <=> Fumarate + AMP (R01083, EC 4.3.2.2). Catalysed by adenylosuccinate lyase: purB (Q6344_05940).
3. AMP => ADP. ATP + AMP <=> 2 ADP (R00127, EC 2.7.4.3). Catalysed by adenylate kinase: adk (Q6344_10105).
4. ADP => ATP. ATP + NDP <=> ADP + Nucleoside triphosphate (R00331, EC 2.7.4.6). Catalysed by nucleoside-diphosphate kinase: ndk.

## Reaction sequence 10
1. Octanoyl-[acp] => [Lipoyl-carrier protein E2]-N6-octanoyl-L-lysine. Octanoyl-[acp] + Lipoyl-carrier protein E2 <=> [Lipoyl-carrier protein E2]-N6-octanoyl-L-lysine + Acyl-carrier protein (R12427, EC 2.3.1.181). Catalysed by lipoyl(octanoyl) transferase: lipB (Q6344_05615).
2. [Lipoyl-carrier protein E2]-N6-octanoyl-L-lysine => Enzyme N6-(dihydrolipoyl)lysine. [Lipoyl-carrier protein E2]-N6-octanoyl-L-lysine + [Fe-S] cluster scaffold protein carrying a [4Fe-4S]2+ cluster + 2 S-Adenosyl-L-methionine + 2 Reduced [2Fe-2S] ferredoxin + 8 H+ <=> Enzyme N6-(dihydrolipoyl)lysine + [Fe-S] cluster scaffold protein + 2 Hydrogen sulfide + 4 Fe2+ + 2 L-Methionine + 2 5'-Deoxyadenosine + 2 Oxidized [2Fe-2S] ferredoxin (R12423, EC 2.8.1.8). Catalysed by lipoyl synthase: lipA (Q6344_09625).
3. From the substrate of step 1: Octanoyl-[acp] => [Glycine cleavage system H]-N6-octanoyl-L-lysine. Octanoyl-[acp] + Glycine cleavage system H <=> [Glycine cleavage system H]-N6-octanoyl-L-lysine + Acyl-carrier protein (R12428, EC 2.3.1.181). Catalysed by lipoyl(octanoyl) transferase: lipB.
4. [Glycine cleavage system H]-N6-octanoyl-L-lysine => Dihydrolipoylprotein. [Glycine cleavage system H]-N6-octanoyl-L-lysine + [Fe-S] cluster scaffold protein carrying a [4Fe-4S]2+ cluster + 2 S-Adenosyl-L-methionine + 2 Reduced [2Fe-2S] ferredoxin + 8 H+ <=> Dihydrolipoylprotein + [Fe-S] cluster scaffold protein + 2 Hydrogen sulfide + 4 Fe2+ + 2 L-Methionine + 2 5'-Deoxyadenosine + 2 Oxidized [2Fe-2S] ferredoxin (R12424, EC 2.8.1.8). Catalysed by lipoyl synthase: lipA.

## Reaction sequence 11
1. L-Glutamate => gamma-L-Glutamyl-L-cysteine. ATP + L-Glutamate + L-Cysteine <=> ADP + Orthophosphate + gamma-L-Glutamyl-L-cysteine (R00894, EC 6.3.2.2). Catalysed by glutamate---cysteine ligase: gshA (Q6344_00255).
2. gamma-L-Glutamyl-L-cysteine => Glutathione. ATP + gamma-L-Glutamyl-L-cysteine + Glycine <=> ADP + Orthophosphate + Glutathione (R00497, EC 6.3.2.3). Catalysed by glutathione synthase: gshB (Q6344_12005).

## Reaction sequence 12 (genes listed for only part of it)
1. Malonyl-[acyl-carrier protein] => Malonyl-[acp] methyl ester. S-Adenosyl-L-methionine + Malonyl-[acyl-carrier protein] <=> S-Adenosyl-L-homocysteine + Malonyl-[acp] methyl ester (R09543, EC 2.1.1.197). Catalysed by malonyl-CoA O-methyltransferase: Q6344_14440.
2. Malonyl-[acp] methyl ester => 3-Ketoglutaryl-[acp] methyl ester. Malonyl-[acp] methyl ester + Malonyl-[acyl-carrier protein] <=> 3-Ketoglutaryl-[acp] methyl ester + CO2 + Acyl-carrier protein (R10115, EC 2.3.1.179, 2.3.1.41). Catalysed by 3-oxoacyl-[acyl-carrier-protein] synthase I: Q6344_12855; 3-oxoacyl-[acyl-carrier-protein] synthase II: fabF (Q6344_13305).
3. 3-Ketoglutaryl-[acp] methyl ester => 3-Hydroxyglutaryl-[acp] methyl ester. 3-Ketoglutaryl-[acp] methyl ester + NADPH + H+ <=> 3-Hydroxyglutaryl-[acp] methyl ester + NADP+ (R10116, EC 1.1.1.100). Catalysed by 3-oxoacyl-[acyl-carrier protein] reductase: fabG (Q6344_03145), Q6344_05490.
4. 3-Hydroxyglutaryl-[acp] methyl ester => Enoylglutaryl-[acp] methyl ester. 3-Hydroxyglutaryl-[acp] methyl ester <=> Enoylglutaryl-[acp] methyl ester + H2O (R10117, EC 4.2.1.59). Catalysed by 3-hydroxyacyl-[acyl-carrier-protein] dehydratase: fabZ (Q6344_04080).
5. Enoylglutaryl-[acp] methyl ester => Glutaryl-[acp] methyl ester. Enoylglutaryl-[acp] methyl ester + NADPH + H+ <=> Glutaryl-[acp] methyl ester + NADP+ (R10118, EC 1.3.1.10). Catalysed by enoyl-[acyl-carrier protein] reductase I: Q6344_07440.
6. Glutaryl-[acp] methyl ester => 3-Ketopimeloyl-[acp] methyl ester. Glutaryl-[acp] methyl ester + Malonyl-[acyl-carrier protein] <=> 3-Ketopimeloyl-[acp] methyl ester + CO2 + Acyl-carrier protein (R10119, EC 2.3.1.179, 2.3.1.41). Catalysed by 3-oxoacyl-[acyl-carrier-protein] synthase I: Q6344_12855; 3-oxoacyl-[acyl-carrier-protein] synthase II: fabF.
7. 3-Ketopimeloyl-[acp] methyl ester => 3-Hydroxypimeloyl-[acp] methyl ester. 3-Ketopimeloyl-[acp] methyl ester + NADPH + H+ <=> 3-Hydroxypimeloyl-[acp] methyl ester + NADP+ (R10120, EC 1.1.1.100). Catalysed by 3-oxoacyl-[acyl-carrier protein] reductase: fabG, Q6344_05490.
8. 3-Hydroxypimeloyl-[acp] methyl ester => Enoylpimeloyl-[acp] methyl ester. 3-Hydroxypimeloyl-[acp] methyl ester <=> Enoylpimeloyl-[acp] methyl ester + H2O (R10121, EC 4.2.1.59). Catalysed by 3-hydroxyacyl-[acyl-carrier-protein] dehydratase: fabZ.
9. Enoylpimeloyl-[acp] methyl ester => Pimeloyl-[acyl-carrier protein] methyl ester. Enoylpimeloyl-[acp] methyl ester + NADPH + H+ <=> Pimeloyl-[acyl-carrier protein] methyl ester + NADP+ (R10122, EC 1.3.1.10). Catalysed by enoyl-[acyl-carrier protein] reductase I: Q6344_07440.
10. Pimeloyl-[acyl-carrier protein] methyl ester => Pimeloyl-[acyl-carrier protein]. Reaction R09725. No gene is listed for this step.

## Reaction sequence 13 (genes listed for only part of it)
1. GTP => 2,5-Diamino-6-(5-phospho-D-ribosylamino)pyrimidin-4(3H)-one. GTP + 4 H2O <=> Formate + 2,5-Diamino-6-(5-phospho-D-ribosylamino)pyrimidin-4(3H)-one + 2 Orthophosphate (R00425, EC 3.5.4.25). Catalysed by GTP cyclohydrolase II: ribA (Q6344_01495); 3,4-dihydroxy 2-butanone 4-phosphate synthase / GTP cyclohydrolase II: ribBA (Q6344_00610).
2. 2,5-Diamino-6-(5-phospho-D-ribosylamino)pyrimidin-4(3H)-one => 5-Amino-6-(5'-phosphoribosylamino)uracil. 2,5-Diamino-6-(5-phospho-D-ribosylamino)pyrimidin-4(3H)-one + H2O <=> 5-Amino-6-(5'-phosphoribosylamino)uracil + Ammonia (R03459, EC 3.5.4.26). Catalysed by diaminohydroxyphosphoribosylaminopyrimidine deaminase / 5-amino-6-(5-phosphoribosylamino)uracil reductase: ribD (Q6344_14550).
3. 5-Amino-6-(5'-phosphoribosylamino)uracil => 5-Amino-6-(5'-phospho-D-ribitylamino)uracil. 5-Amino-6-(5'-phospho-D-ribitylamino)uracil + NADP+ <=> 5-Amino-6-(5'-phosphoribosylamino)uracil + NADPH + H+ (R03458, EC 1.1.1.193). Catalysed by diaminohydroxyphosphoribosylaminopyrimidine deaminase / 5-amino-6-(5-phosphoribosylamino)uracil reductase: ribD.
4. 5-Amino-6-(5'-phospho-D-ribitylamino)uracil => 5-Amino-6-(1-D-ribitylamino)uracil. Reaction R07280. No gene is listed for this step.

This pathway is Biosynthesis of cofactors - Psychrobacter cibarius.
KEGG pathway pcia01240
Class: Pathway map
